Purine synthesis in Escherichia coli KTE108
Subsystem of AGORA2 Escherichia coli KTE108, a genome-scale metabolic model of Escherichia coli KTE108, version 2.01. It holds 13 reactions and 14 genes.

1. adenylsuccinate lyase, EC 4.3.2.2
   N6-(1,2-Dicarboxyethyl)-AMP <-> AMP + Fumarate  (cytosol)
   Genes: (A1WU_RS10235 or WP_016247038.1) or (WP_016247038.1 or A1WU_RS10235)

2. adenylosuccinate lyase, EC 4.3.2.2
   (S)-2-[5-Amino-1-(5-phospho-D-ribosyl)imidazole-4-carboxamido]succinate <-> 5-Amino-1-(5-Phospho-D-ribosyl)imidazole-4-carboxamide + Fumarate  (cytosol)
   Genes: (A1WU_RS10235 or WP_016247038.1) or (WP_016247038.1 or A1WU_RS10235)

3. Phosphoribosylaminoimidazolecarboxamide Formyltransferase, EC 2.1.2.3
   10-Formyltetrahydrofolate + 5-Amino-1-(5-Phospho-D-ribosyl)imidazole-4-carboxamide <-> 5-Formamido-1-(5-phospho-D-ribosyl)imidazole-4-carboxamide + 5,6,7,8-Tetrahydrofolate  (cytosol)
   Genes: 1182704.3.1315_12.peg

4. IMP Cyclohydrolase, EC 2.1.2.3, 3.5.4.10
   H2O + IMP <-> 5-Formamido-1-(5-phospho-D-ribosyl)imidazole-4-carboxamide  (cytosol)
   Genes: 1182704.3.1315_12.peg

5. Glutamine Phosphoribosyldiphosphate Amidotransferase, EC 2.4.2.14
   L-glutamine + H2O + 5-Phospho-alpha-D-ribose 1-diphosphate -> L-glutamate + Diphosphate + 5-Phospho-beta-D-ribosylamine  (cytosol)
   Genes: 1182704.3.4315.peg

6. phosphoribosylglycinamide synthetase, EC 6.3.4.13
   ATP + Glycine + 5-Phospho-beta-D-ribosylamine -> ADP + N1-(5-Phospho-D-ribosyl)glycinamide + H+ + phosphate  (cytosol)
   Genes: 1182704.3.1314.peg

7. phosphoribosylglycinamide formyltransferase, irreversible, EC 2.1.2.2
   10-Formyltetrahydrofolate + N1-(5-Phospho-D-ribosyl)glycinamide -> N2-Formyl-N1-(5-phospho-D-ribosyl)glycinamide + H+ + 5,6,7,8-Tetrahydrofolate  (cytosol)
   Genes: 1182704.3.3746_4.peg or 1182704.3.4547_3.peg

8. Phosphoribosylformylglycinamidine Synthase, EC 6.3.5.3
   ATP + N2-Formyl-N1-(5-phospho-D-ribosyl)glycinamide + L-glutamine + H2O -> ADP + 2-(Formamido)-N1-(5-phospho-D-ribosyl)acetamidine + L-glutamate + H+ + phosphate  (cytosol)
   Genes: 1182704.3.4614_5_6.peg or 1182704.3.4614_5_6.peg

9. phosphoribosylaminoimidazole synthase, EC 6.3.3.1
   ATP + 2-(Formamido)-N1-(5-phospho-D-ribosyl)acetamidine -> ADP + 5-amino-1-(5-phospho-D-ribosyl)imidazole + 2 H+ + phosphate  (cytosol)
   Genes: 1182704.3.4546_8.peg

10. Phosphoribosylaminoimidazole carboxylase, EC 4.1.1.21
   5-amino-1-(5-phospho-D-ribosyl)imidazole + ATP + Bicarbonate -> 5-amino-1-(5-phospho-D-ribosyl)imidazole-4-carboxylate + ADP + H+ + phosphate  (cytosol)
   Genes: 1182704.3.2292_9.peg

11. phosphoribosylaminoimidazolesuccinocarboxamide synthase, EC 6.3.2.6
   5-amino-1-(5-phospho-D-ribosyl)imidazole-4-carboxylate + L-aspartate + ATP -> (S)-2-[5-Amino-1-(5-phospho-D-ribosyl)imidazole-4-carboxamido]succinate + ADP + H+ + phosphate  (cytosol)
   Genes: 1182704.3.4519_10.peg

12. GAR transformylase-T, EC 2.1.2.-
   ATP + Formate + N1-(5-Phospho-D-ribosyl)glycinamide -> ADP + N2-Formyl-N1-(5-phospho-D-ribosyl)glycinamide + H+ + phosphate  (cytosol)
   Genes: A1WU_RS06380 or WP_000173449.1

13. Insosine Kinase, EC 2.7.1.73
   ATP + Inosine -> ADP + H+ + IMP  (cytosol)
   Genes: A1WU_RS13350

Genes: A1WU_RS10235, WP_016247038.1, 1182704.3.1315_12.peg, 1182704.3.2292_9.peg, 1182704.3.3746_4.peg, 1182704.3.4547_3.peg, A1WU_RS06380, WP_000173449.1, 1182704.3.4315.peg, A1WU_RS13350, 1182704.3.1314.peg, 1182704.3.4546_8.peg, 1182704.3.4519_10.peg, 1182704.3.4614_5_6.peg